halo_metacycmodel_80 (Halo-GEM): L-valine biosynthesis
Organism: an organism that the file does not name
4 reactions and 7 genes.

reaction | equation | compartment | EC | gene rule | PMID
valine transaminase;L-valine:2-oxoglutarate aminotransferase;branched chain amino acid transaminase | 2-oxoglutarate + L-valine <=> 3-methyl-2-oxobutanoate + L-glutamate | system | 2.6.1.42 | g2635 | -
pyruvate:pyruvate acetaldehydetransferase (decarboxylating);alpha-acetolactate synthase;(S)-2-acetolactate synthase | H+ + 2 pyruvate => (S)-2-acetolactate + CO2 | system | 2.2.1.6 | g1283 or g1284 or g1379 | -
(R)-2,3-dihydroxy-3-methylbutanoate isomeroreductase;(2R)-2,3-dihydroxy-3-methylbutanoate:NADP+ oxidoreductase (isomerizing) | (S)-2-acetolactate + NADPH + H+ => (2R)-2,3-dihydroxy-3-methylbutanoate + NADP+ | system | 1.1.1.86 | g1281 | -
2,3-dihydroxy-isovalerate dehydratase;(R)-2,3-dihydroxy-3-methylbutanoate dehydratase | (2R)-2,3-dihydroxy-3-methylbutanoate => 3-methyl-2-oxobutanoate + H2O | system | 4.2.1.9 | g0624 or g0750 | -

Genes: g0624, g0750, g2635, g1283, g1284, g1379, g1281